Path2Models BMID000000140413: Xylene degradation
Organism: Pirellula staleyi (strain ATCC 27377 / DSM 6068 / ICPB 4128)
2 reactions and 2 genes.
The model assigns no subsystems; reactions are grouped by the KEGG pathway of their KEGG reaction, so a group may be only a fragment of its pathway. Arrows are two-way because the pipeline did not curate directions.

1. acetaldehyde:NAD+ oxidoreductase (CoA-acetylating), EC 1.2.1.10
   H(+) + NADH(2-) + acetyl-CoA(4-) <=> CoA + acetaldehyde + NAD(+)  (intracellular)
   Genes: Psta_3284
   KEGG R00228

2. R05247, EC 1.13.11.-, 1.14.12.-
   H(+) + NADH(2-) + dioxygen + p-cumate <=> cis-5,6-dihydroxy-4-isopropylcyclohexa-1,3-dienecarboxylate + NAD(+)  (intracellular)
   Genes: Psta_2904
   KEGG R05247

Genes: Psta_3284, Psta_2904